AGORA 1.03 Acinetobacter radioresistens NIPH 2130: Histidine metabolism
Organism: Acinetobacter radioresistens NIPH 2130
14 reactions and 18 genes.

1. ATP phosphoribosyltransferase, EC 2.4.2.17
   ATP + 5-Phospho-alpha-D-ribose 1-diphosphate → Diphosphate + 1-(5-Phosphoribosyl)-ATP  (cytosol)
   Genes: 1217674.3.peg.1790 or 1217674.3.peg.2066 or 1217674.3.peg.520

2. phosphoribosyl-ATP pyrophosphatase, EC 3.6.1.31
   H2O + 1-(5-Phosphoribosyl)-ATP → H+ + Diphosphate + 1-(5-Phosphoribosyl)-AMP  (cytosol)
   Genes: g.31202.CDS.1237 and g.31202.CDS.1237

3. phosphoribosyl-AMP cyclohydrolase, EC 3.5.4.19
   H2O + 1-(5-Phosphoribosyl)-AMP → 1-(5-Phosphoribosyl)-5-[(5-phosphoribosylamino)methylideneamino]imidazole-4-carboxamide  (cytosol)
   Genes: g.31202.CDS.1237 and g.31202.CDS.1237

4. 1-(5-phosphoribosyl)-5-[(5-phosphoribosylamino)methylideneamino)imidazole-4-carboxamide isomerase, EC 5.3.1.16
   1-(5-Phosphoribosyl)-5-[(5-phosphoribosylamino)methylideneamino]imidazole-4-carboxamide ⇌ 5-[(5-phospho-1-deoxyribulos-1-ylamino)methylideneamino]-1-(5-phosphoribosyl)imidazole-4-carboxamide  (cytosol)
   Genes: g.31202.CDS.1420

5. Imidazole-glycerol-3-phosphate synthase, EC 2.4.2.-, 4.1.3.-, 4.3.2.
   L-glutamine + 5-[(5-phospho-1-deoxyribulos-1-ylamino)methylideneamino]-1-(5-phosphoribosyl)imidazole-4-carboxamide → 5-Amino-1-(5-Phospho-D-ribosyl)imidazole-4-carboxamide + D-erythro-1-(Imidazol-4-yl)glycerol 3-phosphate + L-glutamate(1-) + H+  (cytosol)
   Genes: 1217674.3.peg.1793

6. imidazoleglycerol-phosphate dehydratase, EC 4.2.1.19
   D-erythro-1-(Imidazol-4-yl)glycerol 3-phosphate → H2O + 3-(Imidazol-4-yl)-2-oxopropyl phosphate  (cytosol)
   Genes: 1217674.3.peg.1794

7. Histidinol-phosphate aminotransferase (EC 2.6.1.9)
   2-Oxoglutarate + L-Histidinol phosphate ⇌ L-glutamate(1-) + 3-(Imidazol-4-yl)-2-oxopropyl phosphate  (cytosol)
   Genes: 1217674.3.peg.2068

8. formimidoylglutamase, EC 3.5.3.8
   N-Formimidoyl-L-glutamate + H2O + H+ → Formamide + L-glutamate(1-)  (cytosol)
   Genes: g.31202.CDS.206

9. histidinol-phosphatase, EC 3.1.3.15
   H2O + L-Histidinol phosphate → L-Histidinol + phosphate  (cytosol)

10. histidinol dehydrogenase, EC 1.1.1.23
   H2O + L-Histidinol + 2 NAD+ → 3 H+ + L-histidine + 2 NADH  (cytosol)
   Genes: 1217674.3.peg.1328 or 1217674.3.peg.2067

11. Histidine Decarboxylase, EC 4.1.1.22, 4.1.1.28
   H+ + L-histidine → CO2 + histamium  (cytosol)
   Genes: g.31202.CDS.1190

12. L-histidinol:NAD+ oxidoreductase
   L-Histidinol + NAD+ ⇌ H+ + L-Histidinal + NADH  (cytosol)
   Genes: g.31202.CDS.2096 or g.31202.CDS.2096

13. L-histidinal:NAD+ oxidoreductase
   H2O + L-Histidinal + NAD+ → 2 H+ + L-histidine + NADH  (cytosol)
   Genes: g.31202.CDS.2096 or g.31202.CDS.2096

14. Imidazole Acetaldeyde Dehydrogenase, EC 1.2.1.3
   H2O + imidazole-4-acetaldehyde + NAD+ → 2 H+ + imidazol-4-ylacetate + NADH  (cytosol)
   Genes: g.31202.CDS.2792 or g.31202.CDS.2477 or g.31202.CDS.1255 or g.31202.CDS.2251 or g.31202.CDS.650